Reactions with no subsystem in Streptomyces flaveus (part 1 of 2)
Subsystem of 66370.0 (lanl/friendlyNets), a genome-scale metabolic model of Streptomyces flaveus. It holds 306 reactions and 361 genes.

1. FACOAL160(ISO) (rxn05250_c0), EC 6.2.1.3
   CoA + fa6 + ATP -> AMP + fa6coa + PPi  (cytosol)
   Genes: GGK59387.1 or GGK47005.1 or GGK98718.1 or GGL13183.1 or GGK96422.1 or GGK45456.1 or GGK59882.1 or GGK56907.1 or GGL00793.1 or GGK78066.1 or GGL17444.1 or GGK72250.1 or GGL17466.1 or GGK54126.1 or GGK59485.1 or GGK76613.1 or GGK90188.1 or GGK51818.1 or GGK92012.1 or GGL10374.1 or GGK54148.1 or GGK84158.1 or GGK59367.1 or GGK72568.1 or GGL17447.1 or GGK71221.1

2. 7-methyl-trans-oct-2-enoyl-ACP:NAD+ oxidoreductase (A-specific) (rxn05440_c0), EC 1.3.1.0
   NADH + 7-methyl-trans-oct-2-enoyl-ACP + H+ -> NAD + 7-methyl-octanoyl-ACP  (cytosol)
   Genes: GGK77286.1 or GGK87032.1

3. isohexadecanoyl-lipoteichoic acid synthesis (n=24), linked, unsubstituted (rxn10297_c0), EC 2.7.8.12
   24 CDPglycerol + Diglucosyl-1,2 diisohexadecanoylglycerol <-> Isohexadecanoyllipoteichoic acid (n=24), linked, unsubstituted + 24 CMP + 24 H+  (cytosol)
   Genes: GGL11092.1

4. DNA replication (rxn13783_c0)
   -> DNA replication  (cytosol)
   Genes: (GGK90357.1 and GGK64642.1 and (GGK64894.1 or GGK78450.1 or GGK46454.1) and (GGK75136.1 or GGK83449.1) and GGK57461.1 and GGL12850.1 and GGK64616.1 and GGK99090.1 and GGK45468.1 and GGK64607.1 and GGL12862.1 and GGK64639.1 and GGK49715.1 and GGK90341.1 and GGK66092.1) or GGK44352.1 or GGK86868.1

5. biomass (bio1)
   0.00719528 Mn2+ + 0.0251172 Phosphatidylglycerol dioctadecanoyl + 0.00309563 Stearoyllipoteichoic acid (n=24), linked, glucose substituted + 0.0251172 Stearoylcardiolipin (B. subtilis) + 0.00309563 Stearoyllipoteichoic acid (n=24), linked, N-acetyl-D-glucosamine + 0.00309563 tcam + 0.00719528 Ca2+ + 0.00309563 Stearoyllipoteichoic acid (n=24), linked, D-alanine substituted + 0.00719528 Cl- + 0.0116907 dGTP + 0.00719528 S-Adenosyl-L-methionine + 0.409331 Glycine + 0.176189 L-Phenylalanine + RNA transcription + Protein biosynthesis + 0.00719528 Siroheme + 0.161028 L-Proline + 0.00719528 Calomide + 0.00719528 Tetrahydrofolate + 0.00719528 FAD + 0.0544956 L-Tryptophan + 0.0151845 TTP + 0.0424026 GTP + 0.00309563 glycerol teichoic acid (n=45), linked, unsubstituted + 0.11104 L-Tyrosine + 0.186842 L-Threonine + 0.00309563 Stearoyllipoteichoic acid (n=24), linked, unsubstituted + 0.267561 L-Alanine + 0.00719528 Sulfate + 0.0261242 CTP + 0.261005 L-Glutamine + 0.0251172 phosphatidylethanolamine dioctadecanoyl + 41.2914 ATP + 0.00719528 NADP + 0.056954 L-Cysteine + 0.00719528 Fe2+ + 0.00719528 BIOT + 0.193398 L-Arginine + 0.00719528 Heme + 0.00719528 Putrescine + 0.34746 L-Leucine + 0.00719528 UDP-N-acetylglucosamine + 0.00719528 CoA + 0.00719528 ACP + 0.00719528 Spermidine + 0.148326 L-Aspartate + 0.00719528 TPP + 0.00309563 glycerol teichoic acid (n=45), linked, D-ala substituted + 0.00719528 Mg + 0.00309563 Bactoprenyl diphosphate + 0.00719528 NAD + DNA replication + 0.261005 L-Glutamate + 0.00309563 Peptidoglycan polymer (n subunits) + 0.0151845 dATP + 0.00719528 FMN + 0.00719528 K+ + 0.216753 L-Serine + 0.00719528 GSH + 0.00719528 Zn2+ + 0.00719528 Menaquinone 8 + 0.307716 L-Valine + 0.148326 L-Asparagine + 41.257 H+ + 0.0819482 L-Histidine + 0.113498 L-Methionine + 0.0116907 dCTP + 0.00719528 Riboflavin + 0.270429 L-Isoleucine + 0.0282247 UTP + 0.00719528 5-Methyltetrahydrofolate + 0.00719528 fe3 + 0.323695 L-Lysine + 0.00719528 10-Formyltetrahydrofolate + 0.00309563 glycerol teichoic acid (n=45), linked, glucose substituted + 0.00719528 Ubiquinone-8 + 0.00719528 Co2+ + 0.00719528 Cu2+ + 0.00719528 Pyridoxal phosphate + 0.00719528 2-Demethylmenaquinone 8 -> Biomass + 0.00719528 Cobinamide + 41.2498 Phosphate + 0.00719528 apo-ACP + 0.00719528 Dimethylbenzimidazole + 41.257 ADP + 0.0123825 Peptidoglycan polymer (n-1 subunits) + 45.354 H2O + 0.184897 PPi  (cytosol)

6. Teichoic acid (glucose substituted) export (rxn10195_c0), EC 3.6.3.40
   Prenol-45n teichoic acid-glucose substituted + Peptidoglycan polymer (n-1 subunits) <-> glycerol teichoic acid (n=45), linked, glucose substituted + H+ + Undecaprenylphosphate  (cytosol)
   Genes: GGL11100.1

7. Teichoic acid (unsubstituted) export (rxn10194_c0), EC 3.6.3.40
   Prenol-45n teichoic acid + Peptidoglycan polymer (n-1 subunits) <-> glycerol teichoic acid (n=45), linked, unsubstituted + H+ + Undecaprenylphosphate  (cytosol)
   Genes: GGL11100.1

8. Teichoic acid (D-alanine substituted) export (rxn10196_c0), EC 3.6.3.40
   Prenol-45n teichoic acid-alanine substituted + Peptidoglycan polymer (n-1 subunits) <-> glycerol teichoic acid (n=45), linked, D-ala substituted + H+ + Undecaprenylphosphate  (cytosol)
   Genes: GGL11100.1

9. Peptidoglycan subunit synthesis (rxn10199_c0)
   Undecaprenyl-diphospho-N-acetylmuramoyl--N-acetylglucosamine-L-ala-D-glu-meso-2-6-diaminopimeloyl-D-ala-D-ala + Peptidoglycan polymer (n-1 subunits) <-> Bactoprenyl diphosphate + Peptidoglycan polymer (n subunits)  (cytosol)
   Genes: GGK64797.1 or GGK90686.1 or GGK48417.1 or GGL06888.1

10. aminopeptidase (rxn12637_c0), EC 3.4.13.18
   gly-asp-L + H2O <-> Glycine + L-Aspartate  (cytosol)
   Genes: GGK46117.1 or GGK57843.1 or GGK45920.1 or GGK55540.1 or GGK75871.1 or GGK94821.1 or GGK56370.1

11. Gly-Phe aminopeptidase (rxn12846_c0), EC 3.4.11.2
   Gly-Phe + H2O <-> L-Phenylalanine + Glycine  (cytosol)
   Genes: GGK46117.1 or GGK57843.1 or GGK45920.1 or GGK55540.1 or GGK75871.1 or GGK94821.1 or GGK56370.1

12. aminopeptidase (rxn12641_c0), EC 3.4.13.18
   H2O + L-alanylglycine <-> Glycine + L-Alanine  (cytosol)
   Genes: GGK46117.1 or GGK57843.1 or GGK45920.1 or GGK55540.1 or GGK75871.1 or GGK94821.1 or GGK56370.1

13. Gly-Try aminopeptidase (rxn12847_c0), EC 3.4.11.2
   Gly-Tyr + H2O <-> Glycine + L-Tyrosine  (cytosol)
   Genes: GGK46117.1 or GGK57843.1 or GGK45920.1 or GGK55540.1 or GGK75871.1 or GGK94821.1 or GGK56370.1

14. aminopeptidase (rxn12646_c0), EC 3.4.13.18
   Gly-Gln + H2O <-> Glycine + L-Glutamine  (cytosol)
   Genes: GGK46117.1 or GGK57843.1 or GGK45920.1 or GGK55540.1 or GGK75871.1 or GGK94821.1 or GGK56370.1

15. Gly-Cys aminopeptidase (rxn12844_c0), EC 3.4.11.2
   Gly-Cys + H2O <-> Glycine + L-Cysteine  (cytosol)
   Genes: GGK46117.1 or GGK57843.1 or GGK45920.1 or GGK55540.1 or GGK75871.1 or GGK94821.1 or GGK56370.1

16. methionyl aminopeptidase (rxn12634_c0)
   gly-glu-L + H2O <-> L-Glutamate + Glycine  (cytosol)
   Genes: GGK46117.1 or GGK57843.1 or GGK45920.1 or GGK55540.1 or GGK75871.1 or GGK94821.1 or GGK56370.1

17. 10-Formyltetrahydrofolate:L-glutamate ligase (ADP-forming) (rxn01210_c0), EC 6.3.2.12, 6.3.2.17
   10-Formyltetrahydrofolate + ATP + L-Glutamate -> 10-Formyl-THF-L-glutamate + ADP + Phosphate + H+  (cytosol)
   Genes: GGK45742.1 and GGK45742.1

18. methionyl aminopeptidase (rxn12640_c0)
   H2O + ala-L-glu-L <-> L-Glutamate + L-Alanine  (cytosol)
   Genes: GGK46117.1 or GGK57843.1 or GGK45920.1 or GGK55540.1 or GGK75871.1 or GGK94821.1 or GGK56370.1

19. gamma-glutamyltranspeptidase family protein (rxn02792_c0), EC 2.3.2.2
   L-Glutamate + H+ + L-3-Cyanoalanine -> gamma-Glutamyl-3-aminopropiononitrile + H2O + CO2  (cytosol)
   Genes: GGK75775.1 or GGK75879.1

20. methionyl aminopeptidase (rxn12644_c0)
   H2O + ala-L-Thr-L <-> L-Threonine + L-Alanine  (cytosol)
   Genes: GGK46117.1 or GGK57843.1 or GGK45920.1 or GGK55540.1 or GGK75871.1 or GGK94821.1 or GGK56370.1

21. aminopeptidase (rxn12639_c0), EC 3.4.13.18
   Ala-Gln + H2O <-> L-Alanine + L-Glutamine  (cytosol)
   Genes: GGK46117.1 or GGK57843.1 or GGK45920.1 or GGK55540.1 or GGK75871.1 or GGK94821.1 or GGK56370.1

22. aminopeptidase (rxn12633_c0), EC 3.4.13.18
   H2O + ala-L-asp-L <-> L-Alanine + L-Aspartate  (cytosol)
   Genes: GGK46117.1 or GGK57843.1 or GGK45920.1 or GGK55540.1 or GGK75871.1 or GGK94821.1 or GGK56370.1

23. aminopeptidase (rxn12642_c0), EC 3.4.13.18
   Ala-His + H2O <-> L-Alanine + L-Histidine  (cytosol)
   Genes: GGK46117.1 or GGK57843.1 or GGK45920.1 or GGK55540.1 or GGK75871.1 or GGK94821.1 or GGK56370.1

24. methionyl aminopeptidase (rxn12636_c0)
   met-L-ala-L + H2O + H+ <-> L-Alanine + L-Methionine  (cytosol)
   Genes: GGK46117.1 or GGK57843.1 or GGK45920.1 or GGK55540.1 or GGK75871.1 or GGK94821.1 or GGK56370.1

25. UDP-N-acetylmuramate-alanine ligase (rxn11251_c0)
   ATP + L-Alanine + UDP-MurNAc -> H2O + ADP + Phosphate + UDP-N-acetylmuramoyl-L-alanine  (cytosol)

26. aminopeptidase (rxn12635_c0), EC 3.4.13.18
   H2O + Gly-Met <-> Glycine + L-Methionine  (cytosol)
   Genes: GGK46117.1 or GGK57843.1 or GGK45920.1 or GGK55540.1 or GGK75871.1 or GGK94821.1 or GGK56370.1

27. Gly-Leu aminopeptidase (rxn12845_c0), EC 3.4.11.2
   Gly-Leu + H2O <-> Glycine + L-Leucine  (cytosol)
   Genes: GGK46117.1 or GGK57843.1 or GGK45920.1 or GGK55540.1 or GGK75871.1 or GGK94821.1 or GGK56370.1

28. methionyl aminopeptidase (rxn12645_c0)
   H2O + gly-asn-L <-> Glycine + L-Asparagine  (cytosol)
   Genes: GGK46117.1 or GGK57843.1 or GGK45920.1 or GGK55540.1 or GGK75871.1 or GGK94821.1 or GGK56370.1

29. Sulfate adenyltransferase (rxn09240_c0)
   GTP + Sulfate + H2O + ATP -> GDP + APS + Phosphate + PPi + H+  (cytosol)
   Genes: GGK93129.1

30. AMP,sulfite:thioredoxin-disulfide oxidoreductase(adenosine-5'-phosphosulfate-forming) (rxn05256_c0), EC 1.8.4.10
   trdrd + APS -> trdox + AMP + H+ + Sulfite  (cytosol)
   Genes: GGL18107.1

31. sulphite reductase (rxn05902_c0), EC 1.8.7.1
   3 Oxidizedferredoxin + 3 H2O + H2S <-> 3 Reducedferredoxin + 6 H+ + Sulfite  (cytosol)
   Genes: GGL18098.1

32. Ferredoxin:NADP+ oxidoreductase (rxn05937_c0), EC 1.18.1.2
   NADP + H+ + Reducedferredoxin <-> NADPH + Oxidizedferredoxin  (cytosol)
   Genes: GGK70414.1 or GGK61983.1

33. peptide-methionine:thioredoxin-disulfide S-oxidoreductase (rxn07438_c0), EC 1.8.4.12
   Peptide-L-methionine + H2O + trdox <-> Peptide-L-methionine (R)-S-oxide + trdrd  (cytosol)
   Genes: GGK97943.1 or GGK94088.1

34. hydrogen peroxide reductase (thioredoxin) (rxn09296_c0), EC 1.11.1.-
   H2O2 + trdrd -> 2 H2O + trdox  (cytosol)
   Genes: GGK48430.1

35. Lysophospholipase L1 (2-acylglycerophosphoethanolamine, n-C16:1) (periplasm) (rxn08807_c0), EC 3.1.1.5
   1-Acyl-sn-glycero-3-phosphoethanolamine hexadec-9-enoyl + H2O <-> Glycerophosphoethanolamine + hexadecenoate + H+  (cytosol)
   Genes: GGK77238.1 or GGL15624.1 or GGK96172.1

36. Lysophospholipase L2 (2-acylglycerophosphoethanolamine, n-C12:0) (rxn08838_c0), EC 3.1.1.5
   2-Acyl-sn-glycero-3-phosphoethanolamine dodecanoyl + H2O <-> H+ + Glycerophosphoethanolamine + ddca  (cytosol)
   Genes: GGK77238.1 or GGL15624.1 or GGK96172.1

37. Lysophospholipase L1 (2-acylglycerophosphoethanolamine, n-C18:1) (periplasm) (rxn08809_c0), EC 3.1.1.5
   L-2-Lysophosphatidylethanolamine + H2O <-> H+ + Glycerophosphoethanolamine + octadecenoate  (cytosol)
   Genes: GGK77238.1 or GGL15624.1 or GGK96172.1

38. Lysophospholipase L2 (2-acylglycerophosphoethanolamine, n-C16:0) (rxn08841_c0), EC 3.1.1.5
   2-Acyl-sn-glycero-3-phosphoethanolamine (n-C16:0) + H2O <-> Palmitate + H+ + Glycerophosphoethanolamine  (cytosol)
   Genes: GGK77238.1 or GGL15624.1 or GGK96172.1

39. Lysophospholipase L1 (2-acylglycerophosphotidate, n-C16:0) (periplasm) (rxn08799_c0), EC 3.1.1.5
   1-hexadecanoyl-sn-glycerol 3-phosphate + H2O <-> 2 H+ + Glycerol-3-phosphate + Palmitate  (cytosol)
   Genes: GGK77238.1 or GGL15624.1 or GGK96172.1

40. isopentadecanoyl-CDPdiacylglycerol:sn-glycerol-3-phosphate 3-phosphatidyltransferase (rxn10262_c0), EC 2.7.8.5
   Glycerol-3-phosphate + CDP-1,2-diisopentadecanoylglycerol <-> Diisopentadecanoylphosphatidylglycerophosphate + CMP  (cytosol)
   Genes: GGK90093.1

41. Lysophospholipase L2 (2-acylglycerophosphotidate, n-C12:0) (rxn08817_c0), EC 3.1.1.5
   2-dodecanoyl-sn-glycerol 3-phosphate + H2O <-> ddca + 2 H+ + Glycerol-3-phosphate  (cytosol)
   Genes: GGK77238.1 or GGL15624.1 or GGK96172.1

42. Lysophospholipase L1 (2-acylglycerophosphotidate, n-C12:0) (periplasm) (rxn08796_c0), EC 3.1.1.5
   1-dodecanoyl-sn-glycerol 3-phosphate + H2O <-> H+ + Glycerol-3-phosphate + ddca  (cytosol)
   Genes: GGK77238.1 or GGL15624.1 or GGK96172.1

43. Lysophospholipase L2 (2-acylglycerophosphotidate, n-C18:1) (rxn08823_c0), EC 3.1.1.5
   2-octadec-11-enoyl-sn-glycerol 3-phosphate + H2O <-> octadecenoate + 2 H+ + Glycerol-3-phosphate  (cytosol)
   Genes: GGK77238.1 or GGL15624.1 or GGK96172.1

44. Lysophospholipase L1 (2-acylglycerophosphotidate, n-C18:1) (periplasm) (rxn08802_c0), EC 3.1.1.5
   1-octadec-11-enoyl-sn-glycerol 3-phosphate + H2O <-> 2 H+ + Glycerol-3-phosphate + octadecenoate  (cytosol)
   Genes: GGK77238.1 or GGL15624.1 or GGK96172.1

45. anteisopentadecanoyl-CDPdiacylglycerol:sn-glycerol-3-phosphate 3-phosphatidyltransferase (rxn10263_c0), EC 2.7.8.5
   Glycerol-3-phosphate + CDP-1,2-dianteisopentadecanoylglycerol <-> Dianteisopentadecanoylphosphatidylglycerophosphate + CMP  (cytosol)
   Genes: GGK90093.1

46. Phosphatidylglycerol synthase (n-C16:0) (rxn09111_c0), EC 2.7.8.5
   CDP-1,2-dihexadecanoylglycerol + Glycerol-3-phosphate <-> Phosphatidylglycerophosphate dihexadecanoyl + CMP  (cytosol)
   Genes: GGK90093.1

47. Phosphatidylglycerol synthase (n-C18:1) (rxn09114_c0), EC 2.7.8.5
   CDP-1,2-dioctadec-11-enoylglycerol + Glycerol-3-phosphate <-> Phosphatidylglycerophosphate dioctadec-11-enoyl + CMP  (cytosol)
   Genes: GGK90093.1

48. Lysophospholipase L2 (2-acylglycerophosphotidate, n-C18:0) (rxn08822_c0), EC 3.1.1.5
   2-octadecanoyl-sn-glycerol 3-phosphate + H2O <-> ocdca + 2 H+ + Glycerol-3-phosphate  (cytosol)
   Genes: GGK77238.1 or GGL15624.1 or GGK96172.1

49. Lysophospholipase L1 (2-acylglycerophosphotidate, n-C18:0) (periplasm) (rxn08801_c0), EC 3.1.1.5
   1-octadecanoyl-sn-glycerol 3-phosphate + H2O <-> H+ + Glycerol-3-phosphate + ocdca  (cytosol)
   Genes: GGK77238.1 or GGL15624.1 or GGK96172.1

50. isohexadecanoyl-CDPdiacylglycerol:sn-glycerol-3-phosphate 3-phosphatidyltransferase (rxn10264_c0), EC 2.7.8.5
   Glycerol-3-phosphate + CDP-1,2-diisohexadecanoylglycerol <-> Diisohexadecanoylphosphatidylglycerophosphate + CMP  (cytosol)
   Genes: GGK90093.1

51. Lysophospholipase L2 (2-acylglycerophosphotidate, n-C16:1) (rxn08821_c0), EC 3.1.1.5
   2-hexadec-9-enoyl-sn-glycerol 3-phosphate + H2O <-> 2 H+ + Glycerol-3-phosphate + hexadecenoate  (cytosol)
   Genes: GGK77238.1 or GGL15624.1 or GGK96172.1

52. glycerol-3-phosphate acyltransferase (C12:0) (rxn08546_c0), EC 2.3.1.15
   Glycerol-3-phosphate + Dodecanoyl-ACP -> ACP + 1-dodecanoyl-sn-glycerol 3-phosphate  (cytosol)
   Genes: GGK90880.1 or GGK78527.1

53. acyl-[acyl-carrier-protein] synthetase  (n-C16:1) (rxn08017_c0), EC 6.2.1.20
   ATP + ACP + hexadecenoate -> Hexadecenoyl-ACP + PPi + AMP + 2 H+  (cytosol)
   Genes: GGK90880.1 or GGK78527.1

54. laurate-[acyl-carrier-protein] ligase (rxn08020_c0), EC 6.2.1.20
   ATP + ddca + ACP -> PPi + AMP + H+ + Dodecanoyl-ACP  (cytosol)
   Genes: GGK90880.1 or GGK78527.1

55. acyl-[acyl-carrier-protein] synthetase  (n-C14:1) (rxn08015_c0), EC 6.2.1.20
   ATP + ACP + tetradecenoate -> PPi + AMP + 2 H+ + Tetradecenoyl-ACP  (cytosol)
   Genes: GGK90880.1 or GGK78527.1

56. glycerol-3-phosphate acyltransferase (C14:1) (rxn08548_c0), EC 2.3.1.15
   Tetradecenoyl-ACP + 2 H+ + Glycerol-3-phosphate -> ACP + 1-tetradec-7-enoyl-sn-glycerol 3-phosphate  (cytosol)
   Genes: GGK90880.1 or GGK78527.1

57. Lysophospholipase L1 (2-acylglycerophosphotidate, n-C14:1) (periplasm) (rxn08798_c0), EC 3.1.1.5
   1-tetradec-7-enoyl-sn-glycerol 3-phosphate + H2O -> tetradecenoate + 2 H+ + Glycerol-3-phosphate  (cytosol)
   Genes: GGK77238.1 or GGL15624.1 or GGK96172.1

58. glycerol-3-phosphate dehydrogenase (menaquinone-8) (rxn08557_c0), EC 1.1.99.5
   Glycerol-3-phosphate + Menaquinone 8 -> Glycerone-phosphate + Menaquinol 8  (cytosol)
   Genes: GGK82413.1

59. Glycerone phosphate phosphohydrolase (alkaline optimum) (rxn00743_c0), EC 3.1.3.1, 3.1.3.2
   H2O + Glycerone-phosphate -> Phosphate + Glycerone  (cytosol)
   Genes: GGL17890.1

60. fumarate reductase (rxn08527_c0), EC 1.3.99.1
   Fumarate + Menaquinol 8 <-> Succinate + Menaquinone 8  (cytosol)
   Genes: GGK67207.1 and GGK67205.1

61. fumarate reductase (rxn08528_c0), EC 1.3.99.1
   Fumarate + 2-Demethylmenaquinol 8 <-> Succinate + 2-Demethylmenaquinone 8  (cytosol)
   Genes: GGK67207.1 and GGK67205.1

62. quinone reductase (rxn08976_c0), EC 1.6.5.2, 1.6.5.3
   2-Demethylmenaquinone 8 + NADH + H+ -> 2-Demethylmenaquinol 8 + NAD  (cytosol)
   Genes: GGK69092.1 or GGL15053.1 or GGK96201.1 or GGL16624.1 or GGK80247.1 or GGK75150.1 or GGL07795.1 or GGK68679.1

63. Glycolate oxidase (rxn08657_c0)
   Glycolate + 2-Demethylmenaquinone 8 -> Glyoxalate + 2-Demethylmenaquinol 8  (cytosol)
   Genes: GGK84540.1

64. aldehyde dehydrogenase (glyoxylate, NAD) (rxn05734_c0)
   H2O + NAD + Glyoxalate <-> Oxalate + NADH + 2 H+  (cytosol)
   Genes: GGL15697.1 or GGK59286.1 or GGL08265.1 or GGL10808.1 or GGK59755.1 or GGL01714.1 or GGK66653.1 or GGK69389.1 or GGL08225.1 or GGK95715.1 or GGK68135.1 or GGL10653.1 or GGL14907.1 or GGK72140.1 or GGK98687.1 or GGK76276.1 or GGK59093.1 or GGK84988.1 or GGK66658.1 or GGK54537.1 or GGL14706.1 or GGK69791.1 or GGK84170.1 or GGK88740.1

65. Glycolate oxidase (rxn08655_c0)
   Glycolate + Ubiquinone-8 <-> Glyoxalate + Ubiquinol-8  (cytosol)
   Genes: GGK84540.1

66. RXN-13329 (rxn23589_c0)
   NH3 + Glyoxalate -> H2O + Iminoglycine  (cytosol)

67. NADH dehydrogenase (menaquinone-8 & 0 protons) (rxn08971_c0), EC 1.6.5.3
   Menaquinone 8 + NADH + H+ -> Menaquinol 8 + NAD  (cytosol)
   Genes: GGK69092.1 or GGL15053.1 or GGK96201.1 or GGL16624.1 or GGK80247.1 or GGK75150.1 or GGL07795.1 or GGK68679.1

68. dihydroorotic acid (menaquinone-8) (rxn08336_c0), EC 1.3.3.1
   S-Dihydroorotate + Menaquinone 8 -> Orotate + Menaquinol 8  (cytosol)
   Genes: GGK99045.1 or GGK78334.1

69. L-Lactate dehydrogenase (menaquinone) (rxn08793_c0), EC 1.1.2.3
   L-Lactate + Menaquinone 8 -> Pyruvate + Menaquinol 8  (cytosol)
   Genes: GGK60314.1

70. UTP:pyruvate 2-O-phosphotransferase (rxn00460_c0), EC 2.7.1.40
   UTP + Pyruvate -> UDP + Phosphoenolpyruvate + H+  (cytosol)
   Genes: GGK57880.1 or GGK51148.1

71. CTP:pyruvate 2-O-phosphotransferase (rxn00411_c0), EC 2.7.1.40
   Pyruvate + CTP -> Phosphoenolpyruvate + H+ + CDP  (cytosol)
   Genes: GGK57880.1 or GGK51148.1

72. D-Amino acid dehydrogenase (rxn08291_c0), EC 1.4.99.1
   H2O + FAD + H+ + D-Alanine <-> NH3 + Pyruvate + FADH2  (cytosol)
   Genes: GGK61551.1

73. Glycolate oxidase (rxn08656_c0)
   Glycolate + Menaquinone 8 -> Glyoxalate + Menaquinol 8  (cytosol)
   Genes: GGK84540.1

74. Phosphatidylglycerol synthase (n-C18:0) (rxn09113_c0), EC 2.7.8.5
   Glycerol-3-phosphate + CDP-1,2-dioctadecanoylglycerol <-> Phosphatidylglycerophosphate dioctadecanoyl + CMP  (cytosol)
   Genes: GGK90093.1

75. phosphatidylglycerol phosphate phosphatase (n-C18:0) (rxn09106_c0), EC 3.1.3.27
   H2O + Phosphatidylglycerophosphate dioctadecanoyl -> Phosphate + H+ + Phosphatidylglycerol dioctadecanoyl  (cytosol)

76. stearoyl-cardiolipin synthase (rxn10336_c0)
   2 Phosphatidylglycerol dioctadecanoyl -> Glycerol + Stearoylcardiolipin (B. subtilis)  (cytosol)

77. Lysophospholipase L2 (2-acylglycerophosphotidate, n-C16:0) (rxn08820_c0), EC 3.1.1.5
   2-hexadecanoyl-sn-glycerol 3-phosphate + H2O <-> 2 H+ + Glycerol-3-phosphate + Palmitate  (cytosol)
   Genes: GGK77238.1 or GGL15624.1 or GGK96172.1

78. Phosphatidylglycerol synthase (n-C14:1) (rxn09110_c0), EC 2.7.8.5
   Glycerol-3-phosphate + CDP-1,2-ditetradec-7-enoylglycerol <-> Phosphatidylglycerophosphate ditetradec-7-enoyl + CMP  (cytosol)
   Genes: GGK90093.1

79. Lysophospholipase L2 (2-acylglycerophosphotidate, n-C14:0) (rxn08818_c0), EC 3.1.1.5
   2-tetradecanoyl-sn-glycerol 3-phosphate + H2O <-> 2 H+ + Glycerol-3-phosphate + Myristic acid  (cytosol)
   Genes: GGK77238.1 or GGL15624.1 or GGK96172.1

80. Glycerophosphodiester phosphodiesterase (Glycerophosphoserine) (rxn08668_c0), EC 3.1.4.46
   Glycerophosphoserine + H2O <-> L-Serine + H+ + Glycerol-3-phosphate  (cytosol)
   Genes: GGK65312.1 or GGK99622.1 or GGK70582.1 or GGK49309.1 or GGK58427.1

81. isohexadecanoyl-CDPdiacylglycerol-serine O-phosphatidyltransferase (rxn10231_c0), EC 2.7.8.8
   L-Serine + CDP-1,2-diisohexadecanoylglycerol -> Diisohexadecanoylphosphatidylserine + CMP + 2 H+  (cytosol)
   Genes: GGK75347.1

82. isohexadecanoyl-phosphatidylserine decarboxylase (rxn10237_c0), EC 4.1.1.65
   2 H+ + Diisohexadecanoylphosphatidylserine -> Diisohexadecanoylphosphatidylethanolamine + CO2  (cytosol)
   Genes: GGK75343.1

83. isotetradecanoyl-CDPdiacylglycerol-serine O-phosphatidyltransferase (rxn10228_c0), EC 2.7.8.8
   CDP-1,2-diisotetradecanoylglycerol + L-Serine -> Diisotetradecanoylphosphatidylserine + CMP + 2 H+  (cytosol)
   Genes: GGK75347.1

84. isotetradecanoyl-phosphatidylserine decarboxylase (rxn10234_c0), EC 4.1.1.65
   2 H+ + Diisotetradecanoylphosphatidylserine -> Diisotetradecanoylphosphatidylethanolamine + CO2  (cytosol)
   Genes: GGK75343.1

85. L-Serine hydro-lyase (adding homocysteine) (rxn00953_c0), EC 4.2.1.22
   Homocysteine + L-Serine <-> Cystathionine + H2O  (cytosol)
   Genes: GGK68604.1

86. Cystathionine L-homocysteine-lyase (deaminating) (rxn00950_c0), EC 4.4.1.8
   H2O + Cystathionine -> NH3 + Pyruvate + Homocysteine  (cytosol)
   Genes: GGL00365.1

87. Phosphatidylserine syntase (n-C14:0) (rxn09206_c0), EC 2.7.8.8
   CDP-1,2-ditetradecanoylglycerol + L-Serine -> phosphatidylserine ditetradecanoyl + CMP + 2 H+  (cytosol)
   Genes: GGK75347.1

88. Phosphatidylserine decarboxylase (n-C14:0) (rxn09198_c0), EC 4.1.1.65
   2 H+ + phosphatidylserine ditetradecanoyl -> phosphatidylethanolamine ditetradecanoyl + CO2  (cytosol)
   Genes: GGK75343.1

89. Phosphatidylserine syntase (n-C16:1) (rxn09209_c0), EC 2.7.8.8
   CDP-1,2-dihexadec-9-enoylglycerol + L-Serine -> phosphatidylserine dihexadec-9-enoyl + CMP + 2 H+  (cytosol)
   Genes: GGK75347.1

90. Phosphatidylserine decarboxylase (n-C16:1) (rxn09201_c0), EC 4.1.1.65
   2 H+ + phosphatidylserine dihexadec-9-enoyl -> phosphatidylethanolamine dihexadec-9enoyl + CO2  (cytosol)
   Genes: GGK75343.1

91. anteisopentadecanoyl-CDPdiacylglycerol-serine O-phosphatidyltransferase (rxn10230_c0), EC 2.7.8.8
   CDP-1,2-dianteisopentadecanoylglycerol + L-Serine -> Dianteisopentadecanoylphosphatidylserine + CMP + 2 H+  (cytosol)
   Genes: GGK75347.1

92. anteisopentadecanoyl-phosphatidylserine decarboxylase (rxn10236_c0), EC 4.1.1.65
   2 H+ + Dianteisopentadecanoylphosphatidylserine -> Dianteisopentadecanoylphosphatidylethanolamine + CO2  (cytosol)
   Genes: GGK75343.1

93. anteisoheptadecanoyl-CDPdiacylglycerol-serine O-phosphatidyltransferase (rxn10227_c0), EC 2.7.8.8
   CDP-1,2-dianteisoheptadecanoylglycerol + L-Serine -> Dianteisoheptadecanoylphosphatidylserine + CMP + 2 H+  (cytosol)
   Genes: GGK75347.1

94. anteisoheptadecanoyl-phosphatidylserine decarboxylase (rxn10233_c0), EC 4.1.1.65
   2 H+ + Dianteisoheptadecanoylphosphatidylserine -> Dianteisoheptadecanoylphosphatidylethanolamine + CO2  (cytosol)
   Genes: GGK75343.1

95. Phosphatidylserine syntase (n-C18:0) (rxn09210_c0), EC 2.7.8.8
   L-Serine + CDP-1,2-dioctadecanoylglycerol -> CMP + 2 H+ + phosphatidylserine dioctadecanoyl  (cytosol)
   Genes: GGK75347.1

96. Phosphatidylserine decarboxylase (n-C18:0) (rxn09202_c0), EC 4.1.1.65
   phosphatidylserine dioctadecanoyl + 2 H+ -> phosphatidylethanolamine dioctadecanoyl + CO2  (cytosol)
   Genes: GGK75343.1

97. Phosphatidylserine syntase (n-C12:0) (rxn09205_c0), EC 2.7.8.8
   L-Serine + CDP-1,2-didodecanoylglycerol -> CMP + 2 H+ + phosphatidylserine didodecanoyl  (cytosol)
   Genes: GGK75347.1

98. Phosphatidylserine decarboxylase (n-C12:0) (rxn09197_c0), EC 4.1.1.65
   phosphatidylserine didodecanoyl + 2 H+ -> phosphatidylethanolamine didodecanoyl + CO2  (cytosol)
   Genes: GGK75343.1

99. isopentadecanoyl-CDPdiacylglycerol-serine O-phosphatidyltransferase (rxn10229_c0), EC 2.7.8.8
   L-Serine + CDP-1,2-diisopentadecanoylglycerol -> CMP + 2 H+ + Diisopentadecanoylphosphatidylserine  (cytosol)
   Genes: GGK75347.1

100. isopentadecanoyl-phosphatidylserine decarboxylase (rxn10235_c0), EC 4.1.1.65
   Diisopentadecanoylphosphatidylserine + 2 H+ -> Diisopentadecanoylphosphatidylethanolamine + CO2  (cytosol)
   Genes: GGK75343.1

101. isoheptadecanoyl-CDPdiacylglycerol-serine O-phosphatidyltransferase (rxn10226_c0), EC 2.7.8.8
   CDP-1,2-diisoheptadecanoylglycerol + L-Serine -> Diisoheptadecanoylphosphatidylserine + CMP + 2 H+  (cytosol)
   Genes: GGK75347.1

102. isoheptadecanoyl-phosphatidylserine decarboxylase (rxn10232_c0), EC 4.1.1.65
   2 H+ + Diisoheptadecanoylphosphatidylserine -> Diisoheptadecanoylphosphatidylethanolamine + CO2  (cytosol)
   Genes: GGK75343.1

103. Phosphatidylserine syntase (n-C18:1) (rxn09211_c0), EC 2.7.8.8
   L-Serine + CDP-1,2-dioctadec-11-enoylglycerol -> phosphatidylserine dioctadec-11-enoyl + CMP + 2 H+  (cytosol)
   Genes: GGK75347.1

104. Phosphatidylserine decarboxylase (n-C18:1) (rxn09203_c0), EC 4.1.1.65
   2 H+ + phosphatidylserine dioctadec-11-enoyl -> phosphatidylethanolamine dioctadec-11-enoyl + CO2  (cytosol)
   Genes: GGK75343.1

105. Phosphatidylserine syntase (n-C14:1) (rxn09207_c0), EC 2.7.8.8
   L-Serine + CDP-1,2-ditetradec-7-enoylglycerol -> CMP + 2 H+ + phosphatidylserine ditetradec-7-enoyl  (cytosol)
   Genes: GGK75347.1

106. Phosphatidylserine decarboxylase (n-C14:1) (rxn09199_c0), EC 4.1.1.65
   phosphatidylserine ditetradec-7-enoyl + 2 H+ -> phosphatidylethanolamine ditetradec-7-enoyl + CO2  (cytosol)
   Genes: GGK75343.1

107. Phosphatidylserine syntase (n-C16:0) (rxn09208_c0), EC 2.7.8.8
   L-Serine + CDP-1,2-dihexadecanoylglycerol -> CMP + 2 H+ + phosphatidylserine dihexadecanoyl  (cytosol)
   Genes: GGK75347.1

108. Phosphatidylserine decarboxylase (n-C16:0) (rxn09200_c0), EC 4.1.1.65
   phosphatidylserine dihexadecanoyl + 2 H+ -> phosphatidylethanolamine dihexadecanoyl + CO2  (cytosol)
   Genes: GGK75343.1

109. anteisoheptadecanoyl-CDPdiacylglycerol:sn-glycerol-3-phosphate 3-phosphatidyltransferase (rxn10260_c0), EC 2.7.8.5
   Glycerol-3-phosphate + CDP-1,2-dianteisoheptadecanoylglycerol <-> Dianteisoheptadecanoylphosphatidylglycerophosphate + CMP  (cytosol)
   Genes: GGK90093.1

110. Phosphatidylglycerol synthase (n-C14:0) (rxn09109_c0), EC 2.7.8.5
   Glycerol-3-phosphate + CDP-1,2-ditetradecanoylglycerol <-> Phosphatidylglycerophosphate ditetradecanoyl + CMP  (cytosol)
   Genes: GGK90093.1

111. isoheptadecanoyl-CDPdiacylglycerol:sn-glycerol-3-phosphate 3-phosphatidyltransferase (rxn10259_c0), EC 2.7.8.5
   Glycerol-3-phosphate + CDP-1,2-diisoheptadecanoylglycerol <-> Diisoheptadecanoylphosphatidylglycerophosphate + CMP  (cytosol)
   Genes: GGK90093.1

112. glycerol-3-phosphate acyltransferase (C16:0) (rxn08549_c0), EC 2.3.1.15
   Palmitoyl-ACP + 2 H+ + Glycerol-3-phosphate -> ACP + 1-hexadecanoyl-sn-glycerol 3-phosphate  (cytosol)
   Genes: GGK90880.1 or GGK78527.1

113. Lysophospholipase L1 (2-acylglycerophosphotidate, n-C16:1) (periplasm) (rxn08800_c0), EC 3.1.1.5
   1-hexadec-9-enoyl-sn-glycerol 3-phosphate + H2O <-> 2 H+ + Glycerol-3-phosphate + hexadecenoate  (cytosol)
   Genes: GGK77238.1 or GGL15624.1 or GGK96172.1

114. isotetradecanoyl-CDPdiacylglycerol:sn-glycerol-3-phosphate 3-phosphatidyltransferase (rxn10261_c0), EC 2.7.8.5
   Glycerol-3-phosphate + CDP-1,2-diisotetradecanoylglycerol <-> Diisotetradecanoylphosphatidylglycerophosphate + CMP  (cytosol)
   Genes: GGK90093.1

115. Lysophospholipase L1 (2-acylglycerophosphotidate, n-C14:0) (periplasm) (rxn08797_c0), EC 3.1.1.5
   H2O + 1-tetradecanoyl-sn-glycerol 3-phosphate <-> H+ + Glycerol-3-phosphate + Myristic acid  (cytosol)
   Genes: GGK77238.1 or GGL15624.1 or GGK96172.1

116. Phosphatidylglycerol synthase (n-C12:0) (rxn09108_c0), EC 2.7.8.5
   Glycerol-3-phosphate + CDP-1,2-didodecanoylglycerol <-> Phosphatidylglycerophosphate didodecanoyl + CMP  (cytosol)
   Genes: GGK90093.1

117. Phosphatidylglycerol synthase (n-C16:1) (rxn09112_c0), EC 2.7.8.5
   Glycerol-3-phosphate + CDP-1,2-dihexadec-9-enoylglycerol <-> Phosphatidylglycerophosphate dihexadec-9-enoyl + CMP  (cytosol)
   Genes: GGK90093.1

118. Lysophospholipase L2 (2-acylglycerophosphoethanolamine, n-C14:0) (rxn08839_c0), EC 3.1.1.5
   2-Acyl-sn-glycero-3-phosphoethanolamine tetradecanoyl + H2O <-> Myristic acid + H+ + Glycerophosphoethanolamine  (cytosol)
   Genes: GGK77238.1 or GGL15624.1 or GGK96172.1

119. Lysophospholipase L2 (2-acylglycerophosphoethanolamine, n-C18:1) (rxn08844_c0), EC 3.1.1.5
   2-Acyl-sn-glycero-3-phosphoethanolamine octadec-11-enoyl + H2O <-> H+ + Glycerophosphoethanolamine + octadecenoate  (cytosol)
   Genes: GGK77238.1 or GGL15624.1 or GGK96172.1

120. Lysophospholipase L2 (2-acylglycerophosphoethanolamine, n-C18:0) (rxn08843_c0), EC 3.1.1.5
   2-Acyl-sn-glycero-3-phosphoethanolamine (n-C18:0) + H2O <-> H+ + Glycerophosphoethanolamine + ocdca  (cytosol)
   Genes: GGK77238.1 or GGL15624.1 or GGK96172.1

121. Lysophospholipase L1 (2-acylglycerophosphoethanolamine, n-C14:0) (periplasm) (rxn08804_c0), EC 3.1.1.5
   1-Acyl-sn-glycero-3-phosphoethanolamine tetradecanoyl + H2O <-> H+ + Glycerophosphoethanolamine + Myristic acid  (cytosol)
   Genes: GGK77238.1 or GGL15624.1 or GGK96172.1

122. Lysophospholipase L1 (2-acylglycerophosphoethanolamine, n-C12:0) (periplasm) (rxn08803_c0), EC 3.1.1.5
   1-Acyl-sn-glycero-3-phosphoethanolamine dodecanoyl + H2O <-> H+ + Glycerophosphoethanolamine + ddca  (cytosol)
   Genes: GGK77238.1 or GGL15624.1 or GGK96172.1

123. Lysophospholipase L1 (2-acylglycerophosphoethanolamine, n-C16:0) (periplasm) (rxn08806_c0), EC 3.1.1.5
   1-Acyl-sn-glycero-3-phosphoethanolamine hexadecanoyl + H2O <-> H+ + Palmitate + Glycerophosphoethanolamine  (cytosol)
   Genes: GGK77238.1 or GGL15624.1 or GGK96172.1

124. Lysophospholipase L1 (2-acylglycerophosphoglycerol, n-C16:0) (periplasm) (rxn08813_c0), EC 3.1.1.5
   1-Acyl-sn-glycero-3-phosphoglycerol hexadecanoyl + H2O <-> H+ + Palmitate + Glycerophosphoglycerol  (cytosol)
   Genes: GGK77238.1 or GGL15624.1 or GGK96172.1

125. Lysophospholipase L2 (2-acylglycerophosphoglycerol, n-C16:0) (rxn08848_c0), EC 3.1.1.5
   2-Acyl-sn-glycero-3-phosphoglycerol hexadecanoyl + H2O <-> H+ + Palmitate + Glycerophosphoglycerol  (cytosol)
   Genes: GGK77238.1 or GGL15624.1 or GGK96172.1

126. Glycerophosphodiester phosphodiesterase (Glycerophosphoglycerol) (rxn08669_c0), EC 3.1.4.46
   Glycerophosphoglycerol + H2O -> Glycerol + H+ + Glycerol-3-phosphate  (cytosol)
   Genes: GGK65312.1 or GGK99622.1 or GGK70582.1 or GGK49309.1 or GGK58427.1

127. Lysophospholipase L1 (2-acylglycerophosphoglycerol, n-C16:1) (periplasm) (rxn08814_c0), EC 3.1.1.5
   1-Acyl-sn-glycero-3-phosphoglycerol hexadec-9-enoyl + H2O <-> H+ + Glycerophosphoglycerol + hexadecenoate  (cytosol)
   Genes: GGK77238.1 or GGL15624.1 or GGK96172.1

128. Lysophospholipase L2 (2-acylglycerophosphoglycerol, n-C12:0) (rxn08845_c0), EC 3.1.1.5
   2-Acyl-sn-glycero-3-phosphoglycerol dodecanoyl + H2O <-> H+ + ddca + Glycerophosphoglycerol  (cytosol)
   Genes: GGK77238.1 or GGL15624.1 or GGK96172.1

129. Lysophospholipase L1 (2-acylglycerophosphoglycerol, n-C12:0) (periplasm) (rxn08810_c0), EC 3.1.1.5
   1-Acyl-sn-glycero-3-phosphoglycerol dodecanoyl + H2O <-> H+ + ddca + Glycerophosphoglycerol  (cytosol)
   Genes: GGK77238.1 or GGL15624.1 or GGK96172.1

130. Lysophospholipase L1 (2-acylglycerophosphoglycerol, n-C18:0) (periplasm) (rxn08815_c0), EC 3.1.1.5
   1-Acyl-sn-glycero-3-phosphoglycerol octadecanoyl + H2O <-> H+ + ocdca + Glycerophosphoglycerol  (cytosol)
   Genes: GGK77238.1 or GGL15624.1 or GGK96172.1

131. Lysophospholipase L2 (2-acylglycerophosphoglycerol, n-C18:0) (rxn08850_c0), EC 3.1.1.5
   2-Acyl-sn-glycero-3-phosphoglycerol octadecanoyl + H2O <-> H+ + ocdca + Glycerophosphoglycerol  (cytosol)
   Genes: GGK77238.1 or GGL15624.1 or GGK96172.1

132. Lysophospholipase L1 (2-acylglycerophosphoglycerol, n-C14:1) (periplasm) (rxn08812_c0), EC 3.1.1.5
   1-Acyl-sn-glycero-3-phosphoglycerol tetradec-7-enoyl + H2O <-> H+ + Glycerophosphoglycerol + tetradecenoate  (cytosol)
   Genes: GGK77238.1 or GGL15624.1 or GGK96172.1

133. Lysophospholipase L2 (2-acylglycerophosphoglycerol, n-C14:0) (rxn08846_c0), EC 3.1.1.5
   2-Acyl-sn-glycero-3-phosphoglycerol tetradecanoyl + H2O <-> H+ + Glycerophosphoglycerol + Myristic acid  (cytosol)
   Genes: GGK77238.1 or GGL15624.1 or GGK96172.1

134. Lysophospholipase L2 (2-acylglycerophosphoglycerol, n-C18:1) (rxn08851_c0), EC 3.1.1.5
   2-Acyl-sn-glycero-3-phosphoglycerol octadec-11-enoyl + H2O <-> H+ + Glycerophosphoglycerol + octadecenoate  (cytosol)
   Genes: GGK77238.1 or GGL15624.1 or GGK96172.1

135. Lysophospholipase L1 (2-acylglycerophosphoglycerol, n-C14:0) (periplasm) (rxn08811_c0), EC 3.1.1.5
   1-Acyl-sn-glycero-3-phosphoglycerol tetradecanoyl + H2O <-> H+ + Glycerophosphoglycerol + Myristic acid  (cytosol)
   Genes: GGK77238.1 or GGL15624.1 or GGK96172.1

136. Lysophospholipase L1 (2-acylglycerophosphoglycerol, n-C18:1) (periplasm) (rxn08816_c0), EC 3.1.1.5
   1-Acyl-sn-glycero-3-phosphoglycerol octadec-11-enoyl + H2O <-> H+ + Glycerophosphoglycerol + octadecenoate  (cytosol)
   Genes: GGK77238.1 or GGL15624.1 or GGK96172.1

137. Lysophospholipase L2 (2-acylglycerophosphoglycerol, n-C16:1) (rxn08849_c0), EC 3.1.1.5
   2-Acyl-sn-glycero-3-phosphoglycerol hexadec-9-enoyl + H2O <-> H+ + Glycerophosphoglycerol + hexadecenoate  (cytosol)
   Genes: GGK77238.1 or GGL15624.1 or GGK96172.1

138. fatty-acid--CoA ligase (hexadecenoate), peroxisomal (rxn09450_c0)
   ATP + CoA + hexadecenoate -> Hexadecenoyl-CoA + PPi + AMP  (cytosol)
   Genes: GGK59387.1 or GGK47005.1 or GGK98718.1 or GGL13183.1 or GGK96422.1 or GGK45456.1 or GGK59882.1 or GGK56907.1 or GGL00793.1 or GGK78066.1 or GGL17444.1 or GGK72250.1 or GGL17466.1 or GGK54126.1 or GGK59485.1 or GGK76613.1 or GGK90188.1 or GGK51818.1 or GGK92012.1 or GGL10374.1 or GGK54148.1 or GGK84158.1 or GGK59367.1 or GGK72568.1 or GGL17447.1 or GGK71221.1

139. Lysophospholipase L2 (2-acylglycerophosphoethanolamine, n-C16:1) (rxn08842_c0), EC 3.1.1.5
   2-Acyl-sn-glycero-3-phosphoethanolamine hexadec-9-enoyl + H2O <-> H+ + Glycerophosphoethanolamine + hexadecenoate  (cytosol)
   Genes: GGK77238.1 or GGL15624.1 or GGK96172.1

140. Lysophospholipase L1 (2-acylglycerophosphoethanolamine, n-C14:1) (periplasm) (rxn08805_c0), EC 3.1.1.5
   1-Acyl-sn-glycero-3-phosphoethanolamine tetradec-7-enoyl + H2O <-> H+ + Glycerophosphoethanolamine + tetradecenoate  (cytosol)
   Genes: GGK77238.1 or GGL15624.1 or GGK96172.1

141. fatty-acid--CoA ligase (octadecenoate) (rxn09448_c0)
   ATP + CoA + octadecenoate -> Octadecenoyl-CoA + PPi + AMP  (cytosol)
   Genes: GGK59387.1 or GGK47005.1 or GGK98718.1 or GGL13183.1 or GGK96422.1 or GGK45456.1 or GGK59882.1 or GGK56907.1 or GGL00793.1 or GGK78066.1 or GGL17444.1 or GGK72250.1 or GGL17466.1 or GGK54126.1 or GGK59485.1 or GGK76613.1 or GGK90188.1 or GGK51818.1 or GGK92012.1 or GGL10374.1 or GGK54148.1 or GGK84158.1 or GGK59367.1 or GGK72568.1 or GGL17447.1 or GGK71221.1

142. succinate dehyrdogenase (rxn10126_c0)
   FADH2 + Ubiquinone-8 -> FAD + H+ + Ubiquinol-8  (cytosol)
   Genes: GGK67207.1 or GGK67205.1

143. 1-tetradecanoyl-sn-glycerol 3-phosphate O-acyltransferase (n-C14:0) (rxn08084_c0), EC 2.3.1.51
   Myristoyl-ACP + 1-tetradecanoyl-sn-glycerol 3-phosphate + H+ -> ACP + 1,2-ditetradecanoyl-sn-glycerol 3-phosphate  (cytosol)
   Genes: GGK49859.1 or GGK62888.1 or GGK81313.1 or GGK56991.1 or GGK83315.1 or GGL02371.1 or GGK70608.1 or GGL12758.1

144. CDP-diacylglycerol synthetase (n-C14:0) (rxn08307_c0), EC 2.7.7.41
   CTP + 1,2-ditetradecanoyl-sn-glycerol 3-phosphate -> PPi + H+ + CDP-1,2-ditetradecanoylglycerol  (cytosol)
   Genes: GGK52574.1 or GGK49428.1

145. isohexadecanoyl-phosphatidate cytidylyltransferase (rxn10225_c0), EC 2.7.7.41
   1,2-diisohexadecanoyl-sn-glycerol 3-phosphate + CTP -> PPi + H+ + CDP-1,2-diisohexadecanoylglycerol  (cytosol)
   Genes: GGK52574.1 or GGK49428.1

146. 15-methyl-trans-hexa-dec-2-enoyl-ACP:NAD+ oxidoreductase (A-specific) (rxn05444_c0), EC 1.3.1.0
   15-methyl-trans-hexa-dec-2-enoyl-ACP + NADH + H+ -> 15-methyl-hexa-decanoyl-ACP + NAD  (cytosol)
   Genes: GGK77286.1 or GGK87032.1

147. Lactose galactohydrolase (rxn00816_c0), EC 3.2.1.108, 3.2.1.23
   LACT + H2O <-> Galactose + D-Glucose  (cytosol)
   Genes: GGK54889.1 or GGK59690.1 or GGK79517.1 or GGK75650.1 or GGK88263.1 or GGL08452.1 or GGK47010.1 or GGK83689.1 or GGK98250.1 or GGK54715.1 or GGK69134.1 or GGK75558.1 or GGK69294.1 or GGK75633.1 or GGK46843.1 or GGK75553.1 or GGK71618.1 or GGK59609.1 or GGK70117.1 or GGK49067.1 or GGL03930.1

148. Maltodextrin glucosidase (maltopentaose) (rxn08934_c0)
   Maltopentaose + H2O <-> Maltotetraose + D-Glucose  (cytosol)
   Genes: GGK55996.1

149. Maltodextrin glucosidase (maltohexaose) (rxn08935_c0)
   H2O + Maltohexaose <-> D-Glucose + Maltopentaose  (cytosol)
   Genes: GGK55996.1

150. D-glucose aldose-ketose-isomerase (rxn00223_c0), EC 5.3.1.5
   D-Glucose <-> D-Fructose  (cytosol)
   Genes: GGK69413.1

151. ATP:D-fructose 6-phosphotransferase (rxn00547_c0), EC 2.7.1.1, 2.7.1.4
   D-Fructose + ATP -> ADP + H+ + D-fructose-6-phosphate  (cytosol)
   Genes: GGK58535.1

152. D-mannose-6-phosphate aldose-ketose-isomerase (rxn00559_c0), EC 5.3.1.8
   D-mannose-6-phosphate <-> D-fructose-6-phosphate  (cytosol)
   Genes: GGK95462.1

153. D-glucose-6-phosphate aldose-ketose-isomerase (rxn00558_c0), EC 5.3.1.9
   D-glucose-6-phosphate <-> D-fructose-6-phosphate  (cytosol)
   Genes: GGK58660.1

154. Amylomaltase (maltohexaose) (rxn08129_c0), EC 2.4.1.25
   Maltose + Maltohexaose <-> Maltoheptaose + D-Glucose  (cytosol)
   Genes: GGK46199.1